One subsystem of bin79.mdl (vicru93/Community-scale-metabolic-modelling-in-AD), a genome-scale metabolic model of an organism or community that the file does not name: 9 reactions and 5 genes.
The model file names no subsystems; reactions are grouped by the subsystem or pathway that their identifiers have in BiGG, VMH, KEGG or MetaCyc, so a group may be only a fragment of its pathway.

1. Cob(1)alamin transport via ABC system (periplasm), EC 3.6.3.33
   H2O [cytosol] + ATP [cytosol] + Cbl [extracellular space] → ADP [cytosol] + Phosphate [cytosol] + H+ [cytosol] + Cbl [cytosol]
   Genes: bin79.fa_assembly.RAST.CDS.1346 and bin79.fa_assembly.RAST.CDS.84_mRNA and bin79.fa_assembly.RAST.CDS.1347 and bin79.fa_assembly.RAST.CDS.1345 and bin79.fa_assembly.RAST.CDS.84

2. Ammonia transport via diffusion
   NH3 [extracellular space] ⇌ NH3 [cytosol]

3. acetate reversible transport via proton symport, EC 2.A.1.13.-
   Acetate [extracellular space] + H+ [extracellular space] ⇌ Acetate [cytosol] + H+ [cytosol]

4. Methanol diffusion
   Methanol [extracellular space] ⇌ Methanol [cytosol]

5. acetaldehyde transport via diffusion (extracellular to periplasm)
   Acetaldehyde [cytosol] ⇌ Acetaldehyde [extracellular space]

6. h2s transport (periplasm)
   H2S [cytosol] ⇌ H2S [extracellular space]

7. sulfite transport via diffusion (extracellular to periplasm)
   Sulfite [cytosol] ⇌ Sulfite [extracellular space]

8. Transport of succinate, extracellular, EC 2.A.56.-.-
   Succinate [extracellular space] + H+ [extracellular space] → Succinate [cytosol] + H+ [cytosol]

9. Thiamine transporter
   H+ [extracellular space] + Thiamin [extracellular space] → H+ [cytosol] + Thiamin [cytosol]

Subsystem: Transport, extracellular